target_model_Cluster29_nrps (kaist-sbml/gem): genome-scale metabolic model of an organism or community that the file does not name
File target_model_Cluster29_nrps.xml in the GitHub repository kaist-sbml/gem.

The model has 2043 reactions, 2034 metabolites and 1704 genes. Metabolites by compartment: cytoplasm 1626, extracellular 408.

Subsystems (reactions, genes):
- Cell Envelope Biosynthesis: 232, 86
- Exchange: 205, 0
- Cofactor and Prosthetic Group Biosynthesis: 194, 187
- Glycerophospholipid Metabolism: 188, 19
- Transport, Membrane: 161, 328
- Nucleotide Salvage Pathway: 99, 45
- Alternate Carbon Metabolism: 84, 149
- Membrane Lipid Metabolism: 45, 61
- Inorganic Ion Transport and Metabolism: 44, 131
- Arginine and Proline Metabolism: 35, 70
- Pyrimidine metabolism: 34, 30
- Valine, Leucine, and Isoleucine Metabolism: 31, 72
- Metabolism of xenobiotics by cytochrome P450: 29, 16
- Tyrosine, Tryptophan, and Phenylalanine Metabolism: 28, 38
- Glycolysis/Gluconeogenesis: 21, 40
- Purine and Pyrimidine Biosynthesis: 21, 24
- Threonine and Lysine Metabolism: 18, 58
- tRNA Charging: 18, 25
- Purine metabolism: 18, 24
- Methionine Metabolism: 17, 22
- Oxidative Phosphorylation: 16, 80
- Arginine and proline metabolism: 16, 24
- Pentose Phosphate Pathway: 15, 22
- Unassigned: 14, 44
- Histidine Metabolism: 13, 16
- Galactose metabolism: 13, 7
- Amino sugar and nucleotide sugar metabolism: 13, 20
- Reactions with no subsystem: 12, 34
- Cysteine Metabolism: 11, 20
- Tyrosine metabolism: 11, 6
- Tryptophan metabolism: 11, 14
- Citric Acid Cycle: 10, 25
- Murein Biosynthesis: 10, 9
- Murein Recycling: 10, 6
- Valine, leucine and isoleucine degradation: 10, 14
- Steroid hormone biosynthesis: 9, 2
- Chlorocyclohexane and chlorobenzene degradation: 9, 3
- Anaplerotic Reactions: 8, 10
- Folate Metabolism: 8, 36
- Glycine and Serine Metabolism: 8, 13
- Fructose and mannose metabolism: 8, 10
- Starch and sucrose metabolism: 8, 19
- Cysteine and methionine metabolism: 8, 12
- Chloroalkane and chloroalkene degradation: 8, 3
- Alanine and Aspartate Metabolism: 7, 25
- Inositol Phosphate Metabolism: 7, 8
- Pyruvate Metabolism: 7, 16
- Glycine, serine and threonine metabolism: 7, 6
- alpha-Linolenic acid metabolism: 7, 19
- Glycolysis / Gluconeogenesis: 7, 5
- Propanoate Metabolism: 6, 31
- Glycerophospholipid metabolism: 6, 16
- Ascorbate and aldarate metabolism: 6, 5
- Glycerolipid metabolism: 6, 11
- Drug metabolism - other enzymes: 6, 5
- Glutamate Metabolism: 5, 6
- Teichoic Acid Biosynthesis: 5, 0
- Sphingolipid metabolism: 5, 9
- Biosynthesis of unsaturated fatty acids: 5, 3
- Pentose and glucuronate interconversions: 5, 4
- Glutathione metabolism: 5, 25
- Streptomycin biosynthesis: 5, 6
- Fatty acid biosynthesis: 5, 15
- Porphyrin and chlorophyll metabolism: 5, 10
- Ether lipid metabolism: 5, 17
- Benzoate Metabolism: 4, 5
- Histidine metabolism: 4, 4
- Propanoate metabolism: 4, 4
- Lysine degradation: 4, 4
- Drug metabolism - cytochrome P450: 4, 15
- beta-Alanine metabolism: 4, 11
- Flavonoid biosynthesis: 4, 1
- Phenylalanine metabolism: 4, 10
- Biotin metabolism: 4, 11
- Thiamine metabolism: 4, 16
- Glycosaminoglycan degradation: 4, 3
- Butanoate Metabolism: 3, 9
- Nitrogen Metabolism: 3, 22
- Tropane, piperidine and pyridine alkaloid biosynthesis: 3, 4
- Geraniol degradation: 3, 8
- Inositol phosphate metabolism: 3, 6
- Limonene and pinene degradation: 3, 8
- Penicillin and cephalosporin biosynthesis: 3, 7
- Pyruvate metabolism: 3, 3
- Steroid degradation: 3, 2
- Carotenoid biosynthesis: 3, 2
- Glyoxylate and dicarboxylate metabolism: 3, 4
- Fluorobenzoate degradation: 3, 2
- Nicotinate and nicotinamide metabolism: 3, 42
- Alanine, aspartate and glutamate metabolism: 3, 3
- Glyoxylate Metabolism: 2, 5
- D-Arginine and D-ornithine metabolism: 2, 1
- Fatty acid degradation: 2, 2
- Fatty acid elongation: 2, 8
- Naphthalene degradation: 2, 1
- Phosphonate and phosphinate metabolism: 2, 1
- Caffeine metabolism: 2, 4
- Benzoate degradation: 2, 2
- Aminobenzoate degradation: 2, 4
- Zeatin biosynthesis: 2, 4
- Methane metabolism: 2, 3
- Selenocompound metabolism: 2, 2
- Glycosphingolipid biosynthesis - globo series: 2, 5
- Sulfur metabolism: 2, 3
- Glycosphingolipid biosynthesis - ganglio series: 2, 2
- Peptidoglycan biosynthesis: 2, 2
- Linoleic acid metabolism: 2, 12
- Primary bile acid biosynthesis: 2, 2
- Biosynthesis of siderophore group nonribosomal peptides: 1, 3
- Arachidonic acid metabolism: 1, 11
- One carbon pool by folate: 1, 1
- Retinol metabolism: 1, 1
- Various types of N-glycan biosynthesis: 1, 1
- Styrene degradation: 1, 1
- Pentose phosphate pathway: 1, 1
- Other types of O-glycan biosynthesis: 1, 1
- Caprolactam degradation: 1, 1
- Aminoacyl-tRNA biosynthesis: 1, 3
- Toluene degradation: 1, 1
- Sesquiterpenoid and triterpenoid biosynthesis: 1, 1
- Phenylalanine, tyrosine and tryptophan biosynthesis: 1, 1
- Terpenoid backbone biosynthesis: 1, 2
- Nitrotoluene degradation: 1, 3
- Riboflavin metabolism: 1, 1
- Ethylbenzene degradation: 1, 1
- Isoquinoline alkaloid biosynthesis: 1, 1

Biomass reaction S. coelicolor biomass objective function - with 75.7 GAM estimate: 0.008253 magnesium + 71.6244 H2O + 0.1418 L-Glutamine + 0.042326 dCTP + 0.008287 Pyridoxal 5'-phosphate + 0.000287 cardiolipin (tetrahexadec-9-enoyl, n-C16:1) + 0.000349 phosphatidylethanolamine (ditetradecanoyl, n-C14:0) + 0.17554 UTP + 0.002236 Siroheme + 0.00274 Nicotinamide adenine dinucleotide phosphate - reduced + 0.005397 Riboflavin + 0.004614 Triacylglycerol (triisohexadecanoyl, iso-C16:0) + 0.000658 Mn2+ + 0.007428 Fe3+ + 0.005085 S-Adenosyl-L-methionine + 0.003933 Triacylglycerol (triante-isopentadecanoyl, ante-iso-C15:0) + 0.012379 Ammonium + 0.10195 L-Arginine + 0.002592 Flavin adenine dinucleotide oxidized + 0.006388 Fe2+ + 0.03275 L-Tryptophan + 0.000796 Triacylglycerol (triisotetradecanoyl, iso-C14:0) + 0.000676 1,2-diante-isoheptadecanoyl-sn-glycerol 3-phosphate + 0.011698 [2Fe-2S] iron-sulfur cluster + 0.000451 cardiolipin (isotetraheptadecanoyl, iso-C17:0) + 0.002744 Nicotinamide adenine dinucleotide phosphate + 0.009842 Spermine + 0.005849 [4Fe-4S] iron-sulfur cluster + 0.18343 L-Asparagine + 0.13226 CTP + 0.002427 Heme O + 0.001238 cardiolipin (isotetrahexadecanoyl, iso-C16:0) + 0.003614 Triacylglycerol (triante-isoheptadecanoyl, ante-iso-C17:0) + 7e-06 Molybdate + 0.000324 Zinc + 0.004433 phosphatidylethanolamine (diisohexadecanoyl, iso-C16:0) + 0.003062 Nicotinamide adenine dinucleotide - reduced + 0.004309 10-Formyltetrahydrofolate + 0.24831 L-Isoleucine + 0.042326 dTTP + 0.004581 5,6,7,8-Tetrahydrofolate + 0.000674 Cu2+ + 0.001026 phosphatidylethanolamine (dihexadec-9enoyl, n-C16:1) + 0.002387 Heme A + 0.004126 Sulfate + 6.1e-05 cardiolipin (tetrapentadecanoyl, n-C15:0) + 0.60978 L-Alanine + 0.08069 L-Cysteine + 0.003066 Nicotinamide adenine dinucleotide + 0.000778 1,2-dihexadecanoyl-sn-glycerol 3-phosphate + 0.001286 Adenosylcobalamin + 0.000227 Triacylglycerol (tripentadecanoyl, n-C15:0) + 0.000307 nickel + 0.00266 Coenzyme A + 0.22152 L-Valine + 0.12059 L-Methionine + 0.001282 bis-molybdopterin guanine dinucleotide + 0.00235 molybdopterin guanine dinucleotide + 2.4e-05 Co2+ + 0.00481 Thiamine diphosphate + 0.004185 mycothiol (reduced) + 0.55317 Glycine + 0.06539 L-Tyrosine + 0.001055 cardiolipin (ante-isotetrapentadecanoyl, ante-iso-C15:0) + 0.00258 Menaquinol 9 + 0.000364 Triacylglycerol (tritetradecanoyl, n-C14:0) + 0.0002 1,2-dihexadec-9-enoyl-sn-glycerol 3-phosphate + 0.004952 Calcium + 0.000149 1,2-diisotetradecanoyl-sn-glycerol 3-phosphate + 0.37332 L-Proline + 0.083227 UDP-N-acetyl-D-glucosamine + 0.010787 lipoate (protein bound) + 0.07991 L-Histidine + 6.8e-05 1,2-ditetradecanoyl-sn-glycerol 3-phosphate + 0.008349 Biotin + 0.022527 Putrescine + 0.087643 Trehalose + 0.001068 Triacylglycerol (trihexadec-9-enoyl, n-C16:1) + 0.000863 1,2-diisohexadecanoyl-sn-glycerol 3-phosphate + 0.25085 L-Glutamate + 0.013699 Spermidine + 0.000213 cardiolipin (isotetratetradecanoyl, iso-C14:0) + 0.000169 phosphatidylinositol (diisopentadecanoyl, iso-C15:0) + 0.002273 Triacylglycerol (triisopentadecanoyl, iso-C15:0) + 4.2e-05 1,2-dipentadecanoyl-sn-glycerol 3-phosphate + 0.26691 L-Threonine + 2.7e-05 phosphatidylinositol (ditetradecanoyl, n-C14:0) + 0.02984 two linked disacharide tetrapeptide murein units (uncrosslinked, middle of chain) + 0.003306 Protoheme + 0.000314 1,2-diisoheptadecanoyl-sn-glycerol 3-phosphate + 0.003536 glycerol teichoic acid (n=25), unlinked, D-ala substituted + 0.166453 UDPgalactose + 0.001682 Triacylglycerol (triisoheptadecanoyl, iso-C17:0) + 0.001616 phosphatidylethanolamine (diisoheptadecanoyl, iso-C17:0) + 0.10035 GTP + 0.016297 dATP + 0.030136 two disacharide linked murein units, tetrapeptide corsslinked tetrapeptide (A2pm->D-ala) (middle of chain) + 0.13981 L-Leucine + 0.000735 1,2-diante-isopentadecanoyl-sn-glycerol 3-phosphate + 0.000218 phosphatidylethanolamine (dipentadecanoyl, n-C15:0) + 0.154187 Glycogen + 5.9e-05 phosphatidylinositol (diisotetradecanoyl, iso-C14:0) + 0.18569 potassium + 9.8e-05 cardiolipin (tetratetradecanoyl, n-C14:0) + 1.7e-05 phosphatidylinositol (dipentadecanoyl, n-C15:0) + 0.016297 dGTP + 0.21339 L-Serine + 0.000425 1,2-diisopentadecanoyl-sn-glycerol 3-phosphate + 0.00097 cardiolipin (ante-isotetraheptadecanoyl, ante-iso-C17:0) + 0.003536 glycerol teichoic acid (n=25), unlinked, glucose substituted + 0.002184 phosphatidylethanolamine (diisopentadecanoyl, iso-C15:0) + 0.000125 phosphatidylinositol (diisoheptadecanoyl, iso-C17:0) + 0.003536 glycerol teichoic acid (n=25), unlinked, unsubstituted + 0.000344 phosphatidylinositol (diisohexadecanoyl, iso-C16:0) + 0.003997 phosphatidylethanolamine (dihexadecanoyl, n-C16:0) + 0.00031 phosphatidylinositol (dihexadecanoyl, n-C16:0) + 0.00416 Triacylglycerol (trihexadecanoyl, n-C16:0) + 0.003472 phosphatidylethanolamine (diante-isoheptadecanoyl, ante-iso-C17:0) + 0.001116 cardiolipin (tetrahexadecanoyl, n-C16:0) + 0.019494 1,5-Diaminopentane + 0.003778 phosphatidylethanolamine (diante-isopentadecanoyl, ante-iso-C15:0) + 0.13521 L-Phenylalanine + 75.8105 ATP + 0.00446 5,10-Methylenetetrahydrofolate + 0.0708 L-Lysine + 0.004431 5-Methyltetrahydrofolate + 0.000293 phosphatidylinositol (diante-isopentadecanoyl, ante-iso-C15:0) + 0.000764 phosphatidylethanolamine (diisotetradecanoyl, iso-C14:0) + 0.004952 Chloride + 0.18599 L-Aspartate + 8e-05 phosphatidylinositol (dihexadec-9enoyl, n-C16:1) + 0.00061 cardiolipin (isotetrapentadecanoyl, iso-C15:0) + 0.000269 phosphatidylinositol (diante-isoheptadecanoyl, ante-iso-C17:0) + 0.002198 Undecaprenyl diphosphate => 75.7 Phosphate + 0.24968 UDP + 75.7 ADP + 76.5855 H+ + 0.635847 Diphosphate